AGORA2 Escherichia coli P0298942 12: Folate metabolism
Organism: Escherichia coli P0298942 12
24 reactions and 19 genes.

- chorismate + L-glutamine → 4-amino-4-deoxychorismate + L-glutamate in the cytosol. 4-amino-4-deoxychorismate synthase (EC 2.6.1.85), encoded by 1116149.3.1883_22.peg or 1116149.3.3567_21.peg.
- 4-amino-4-deoxychorismate → 4-Aminobenzoate + H+ + Pyruvate in the cytosol. 4-aminobenzoate synthase (EC 4.1.3.38), encoded by 1116149.3.1148.peg.
- 2-Amino-4-hydroxy-6-hydroxymethyl-7,8-dihydropteridine + 4-Aminobenzoate → Dihydropteroate + H2O in the cytosol. dihydropteroate synthase (EC 2.5.1.15), encoded by ECP029894212_RS07690.
- ATP + Dihydropteroate + L-glutamate → ADP + 7,8-Dihydrofolate + H+ + phosphate in the cytosol. dihydrofolate synthase (EC 6.3.2.12), encoded by 1116149.3.2445_11_19.peg.
- 7,8-Dihydrofolate + NADP+ ⇌ Folate + NADPH in the cytosol. dihydrofolate reductase (EC 1.5.1.3), encoded by ECP029894212_RS15965 or ECP029894212_RS23395.
- 7,8-Dihydrofolate + H+ + NADPH ⇌ NADP+ + 5,6,7,8-Tetrahydrofolate in the cytosol. Dihydrofolate Reductase (EC 1.5.1.3), encoded by 1116149.3.34_12.peg.
- ATP + L-glutamate + 5,6,7,8-Tetrahydrofolate → ADP + H+ + phosphate + Tetrahydrofolyl-[Glu](2) in the cytosol. TetrahydrofolateL-glutamate gamma-ligase (ADP-forming) (EC 6.3.2.17), encoded by 1116149.3.2445_11_19.peg.
- 2-Amino-4-hydroxy-6-hydroxymethyl-7,8-dihydropteridine diphosphate + 4-Aminobenzoate → Dihydropteroate + Diphosphate in the cytosol. dihydropteroate synthase (EC 2.5.1.15), encoded by 1116149.3.3453.peg.
- 10-Formyltetrahydrofolate + ATP + 4 L-glutamate → 10-formyltetrahydrofolate-[Glu](5) + ADP + 3 H2O + H+ + phosphate in the cytosol. Folylpolyglutamate Synthetase (10Fthf) (EC 6.3.2.17), encoded by ECP029894212_RS12305 and ECP029894212_RS12305.
- 7,8-dihydroneopterin 3-triphosphate(4-) + 3 H2O → Dihydroneopterin + 2 H+ + 3 phosphate in the cytosol. alkaline phosphatase (Dihydroneopterin) (EC 3.1.3.1), encoded by ECP029894212_RS21780.
- Dihydroneopterin → 2-Amino-4-hydroxy-6-hydroxymethyl-7,8-dihydropteridine + glycolaldehyde in the cytosol. dihydroneopterin aldolase (EC 4.1.2.25), encoded by 1116149.3.3322_7.peg.
- 2-Amino-4-hydroxy-6-hydroxymethyl-7,8-dihydropteridine + ATP → 2-Amino-4-hydroxy-6-hydroxymethyl-7,8-dihydropteridine diphosphate + AMP + H+ in the cytosol. 2-amino-4-hydroxy-6-hydroxymethyldihydropteridine diphosphokinase (EC 2.7.6.3), encoded by 1116149.3.134.peg.
- meso-2,6-Diaminoheptanedioate + H2O + NADP+ ⇌ H+ + L-2-Amino-6-oxopimelate + NADPH + Ammonium in the cytosol. Meso-diaminopimelate D-dehydrogenase (EC 1.4.1.16), encoded by 1116149.3.2970.peg.
- 7,8-dihydroneopterin 3-triphosphate(4-) + H2O → Dihydroneopterin monophosphate + H+ + Diphosphate in the cytosol. Dihydroneopterin triphosphate pyrophosphatase (EC 3.6.1.-), no gene assigned.
- Dihydroneopterin monophosphate + H2O → Dihydroneopterin + phosphate in the cytosol. Dihydroneopterin monophosphate dephosphorylase (EC 3.6.1.-), no gene assigned.
- 5-formyltetrahydrofolate(2-) + ATP → ADP + 5,10-Methenyltetrahydrofolate + phosphate in the cytosol. 5-Formethyltetrahydrofolate Cyclo-Ligase (EC 6.3.3.2), encoded by ECP029894212_RS09595.
- H2O + 5,10-Methenyltetrahydrofolate ⇌ 10-Formyltetrahydrofolate + H+ in the cytosol. Methenyltetrahydrofolate Cyclohydrolase (EC 3.5.4.9), encoded by ECP029894212_RS21055 and ECP029894212_RS21055.
- 10-Formyltetrahydrofolate + H2O → Formate + H+ + 5,6,7,8-Tetrahydrofolate in the cytosol. formyltetrahydrofolate deformylase (EC 3.5.1.10), encoded by ECP029894212_RS17610.
- 5,10-Methylenetetrahydrofolate + NADP+ ⇌ 5,10-Methenyltetrahydrofolate + NADPH in the cytosol. Methylenetetrahydrofolate Dehydrogenase (NADP) (EC 1.5.1.5), encoded by ECP029894212_RS21055 and ECP029894212_RS21055.
- 5-Methyltetrahydrofolate + NADP+ ⇌ 2 H+ + 5,10-Methylenetetrahydrofolate + NADPH in the cytosol. methylenetetrahydrofolate reductase NADPH2 (EC 1.5.1.20), encoded by ECP029894212_RS04225.
- GTP + H2O → Formamidopyrimidine nucleoside triphosphate in the cytosol. GTP 7, 8-8, 9-Dihydrolase (EC 3.5.4.16), encoded by ECP029894212_RS13025.
- Formamidopyrimidine nucleoside triphosphate + H2O → 2,5-Diaminopyrimidine nucleoside triphosphate + Formate + H+ in the cytosol. Formamidopyrimidine Nucleoside Triphosphate 7, 8-8, 9-Dihydrolase (EC 3.5.4.16), encoded by ECP029894212_RS13025.
- 2,5-Diaminopyrimidine nucleoside triphosphate → 2,5-Diamino-6-(5-triphosphoryl-3,4-trihydroxy-2-oxopentyl)- amino-4-oxopyrimidine in the cytosol. GTP 7, 8-8, 9-Dihydrolase (EC 3.5.4.16), encoded by ECP029894212_RS13025.
- 7,8-dihydroneopterin 3-triphosphate(4-) + H2O → 2,5-Diamino-6-(5-triphosphoryl-3,4-trihydroxy-2-oxopentyl)- amino-4-oxopyrimidine in the cytosol. 2-Amino-4-Hydroxy-6- (Erythro-1, 2, 3-Trihydroxypropyl) Dihydropteridine Triphosphate 7, 8-8, 9-Dihydrolase (EC 3.5.4.16), encoded by ECP029894212_RS13025.

Genes: 1116149.3.1148.peg, 1116149.3.1883_22.peg, 1116149.3.3567_21.peg, ECP029894212_RS21780, 1116149.3.2970.peg, ECP029894212_RS15965, ECP029894212_RS23395, 1116149.3.34_12.peg, 1116149.3.2445_11_19.peg, 1116149.3.3322_7.peg, ECP029894212_RS07690, 1116149.3.3453.peg, ECP029894212_RS12305, ECP029894212_RS09595, ECP029894212_RS17610, 1116149.3.134.peg, ECP029894212_RS04225, ECP029894212_RS21055, ECP029894212_RS13025